Purine synthesis in Akkermansia muciniphila ATCC BAA-835
Subsystem of AGORA 1.03 Akkermansia muciniphila ATCC BAA-835, a genome-scale metabolic model of Akkermansia muciniphila ATCC BAA-835. It holds 11 reactions and 10 genes.

- N6-(1,2-Dicarboxyethyl)-AMP <=> AMP + Fumarate in the cytosol. adenylsuccinate lyase (EC 4.3.2.2), encoded by 349741.23.peg.2302.
- (S)-2-[5-Amino-1-(5-phospho-D-ribosyl)imidazole-4-carboxamido]succinate <=> 5-Amino-1-(5-Phospho-D-ribosyl)imidazole-4-carboxamide + Fumarate in the cytosol. adenylosuccinate lyase (EC 4.3.2.2), encoded by 349741.23.peg.2302.
- 10-Formyltetrahydrofolate + 5-Amino-1-(5-Phospho-D-ribosyl)imidazole-4-carboxamide <=> 5-Formamido-1-(5-phospho-D-ribosyl)imidazole-4-carboxamide + 5,6,7,8-Tetrahydrofolate in the cytosol. Phosphoribosylaminoimidazolecarboxamide Formyltransferase (EC 2.1.2.3), encoded by 349741.23.peg.1422.
- H2O + IMP <=> 5-Formamido-1-(5-phospho-D-ribosyl)imidazole-4-carboxamide in the cytosol. IMP Cyclohydrolase (EC 2.1.2.3, 3.5.4.10), encoded by 349741.23.peg.1422.
- L-glutamine + H2O + 5-Phospho-alpha-D-ribose 1-diphosphate => L-glutamate(1-) + Diphosphate + 5-Phospho-beta-D-ribosylamine in the cytosol. Glutamine Phosphoribosyldiphosphate Amidotransferase (EC 2.4.2.14), encoded by 349741.23.peg.532.
- ATP + Glycine + 5-Phospho-beta-D-ribosylamine => ADP + N1-(5-Phospho-D-ribosyl)glycinamide + H+ + phosphate in the cytosol. phosphoribosylglycinamide synthetase, encoded by 349741.23.peg.2210.
- 10-Formyltetrahydrofolate + N1-(5-Phospho-D-ribosyl)glycinamide => N2-Formyl-N1-(5-phospho-D-ribosyl)glycinamide + H+ + 5,6,7,8-Tetrahydrofolate in the cytosol. phosphoribosylglycinamide formyltransferase, irreversible, encoded by 349741.23.peg.1514.
- ATP + N2-Formyl-N1-(5-phospho-D-ribosyl)glycinamide + L-glutamine + H2O => ADP + 2-(Formamido)-N1-(5-phospho-D-ribosyl)acetamidine + L-glutamate(1-) + H+ + phosphate in the cytosol. Phosphoribosylformylglycinamidine Synthase (EC 6.3.5.3), encoded by 349741.23.peg.617 or 349741.23.peg.618.
- ATP + 2-(Formamido)-N1-(5-phospho-D-ribosyl)acetamidine => ADP + 5-amino-1-(5-phospho-D-ribosyl)imidazole + 2 H+ + phosphate in the cytosol. phosphoribosylaminoimidazole synthase (EC 6.3.3.1), encoded by 349741.23.peg.531.
- 5-amino-1-(5-phospho-D-ribosyl)imidazole + ATP + Bicarbonate => 5-amino-1-(5-phospho-D-ribosyl)imidazole-4-carboxylate + ADP + H+ + phosphate in the cytosol. Phosphoribosylaminoimidazole carboxylase, encoded by 349741.23.peg.141.
- 5-amino-1-(5-phospho-D-ribosyl)imidazole-4-carboxylate + L-aspartate(1-) + ATP => (S)-2-[5-Amino-1-(5-phospho-D-ribosyl)imidazole-4-carboxamido]succinate + ADP + H+ + phosphate in the cytosol. phosphoribosylaminoimidazolesuccinocarboxamide synthase (EC 6.3.2.6), encoded by 349741.23.peg.615.

Genes: 349741.23.peg.2302, 349741.23.peg.1422, 349741.23.peg.141, 349741.23.peg.1514, 349741.23.peg.532, 349741.23.peg.2210, 349741.23.peg.531, 349741.23.peg.615, 349741.23.peg.617, 349741.23.peg.618